# Peptidoglycan biosynthesis - Bacillus sp. NSP9.1
KEGG pathway banp00550
Organism: Bacillus sp. NSP9.1 (Prokaryotes > Bacteria > Bacilli > Bacillus)
Derived from the reference map by orthology, which does not show that the pathway is active here.
Only part of this genome's gene assignments is listed here.
Class: Metabolism > Glycan biosynthesis and metabolism

Peptidoglycan is a macromolecule made of long aminosugar strands cross-linked by short peptides. It forms the cell wall in bacteria surrounding the cytoplasmic membrane. The glycan strands are typically comprised of repeating N-acetylglucosamine (GlcNAc) and N-acetylmuramic acid (MurNAc) disaccharides. Each MurNAc is linked to a peptide of three to five amino acid residues. Disaccharide subunits are first assembled on the cytoplasmic side of the bacterial membrane on a polyisoprenoid anchor (lipid I and II). Polymerization of disaccharide subunits by transglycosylases and cross-linking of glycan strands by transpeptidases occur on the other side of the membrane. Bacterial cell wall biosynthesis inhibitors form a major class of antibiotics.

Genes
- M654_015935: penicillin-binding protein 2 [K21465]
